Metabolic pathways - Pseudomonas chlororaphis subsp. aurantiaca (part 3 of 10)
KEGG pathway pcp01100
Organism: Pseudomonas chlororaphis subsp. aurantiaca (Prokaryotes > Bacteria > other Gammaproteobacteria > Pseudomonas)
The steps and any description are KEGG's general ones. This genome's genes are matched to them by orthology.

Deoxyribonucleotide biosynthesis, ADP/GDP/CDP/UDP => dATP/dGTP/dCTP/dUTP (module M00053, complete in this genome)
6. dCDP <=> dCTP. ATP + dCDP <=> ADP + dCTP (R02326, EC 2.7.4.6). Catalysed by nucleoside-diphosphate kinase: JM49_06470.
7. New starting compound: UDP <=> dUDP. dUDP + Thioredoxin disulfide + H2O <=> Thioredoxin + UDP (R02018, EC 1.17.4.1). Catalysed by ribonucleoside-diphosphate reductase alpha chain: JM49_08490; ribonucleoside-diphosphate reductase beta chain: JM49_08230.
8. dUDP <=> dUTP. ATP + dUDP <=> ADP + dUTP (R02331, EC 2.7.4.6). Catalysed by nucleoside-diphosphate kinase: JM49_06470.

Gluconeogenesis, oxaloacetate => fructose-6P (module M00003, complete in this genome)
1. Oxaloacetate <=> Phosphoenolpyruvate. ATP + Oxaloacetate <=> ADP + Phosphoenolpyruvate + CO2 (R00341, EC 4.1.1.49). Catalysed by phosphoenolpyruvate carboxykinase (ATP): JM49_29020.
2. Phosphoenolpyruvate <=> 2-Phospho-D-glycerate. 2-Phospho-D-glycerate <=> Phosphoenolpyruvate + H2O (R00658, EC 4.2.1.11). Catalysed by enolase 1/2/3: eno (JM49_24325).
3. 2-Phospho-D-glycerate <=> 3-Phospho-D-glycerate (R01518, EC 5.4.2.12). Catalysed by 2,3-bisphosphoglycerate-independent phosphoglycerate mutase: JM49_28480.
4. 3-Phospho-D-glycerate <=> 3-Phospho-D-glyceroyl phosphate. ATP + 3-Phospho-D-glycerate <=> ADP + 3-Phospho-D-glyceroyl phosphate (R01512, EC 2.7.2.3). Catalysed by phosphoglycerate kinase: JM49_02460.
5. 3-Phospho-D-glyceroyl phosphate <=> D-Glyceraldehyde 3-phosphate. D-Glyceraldehyde 3-phosphate + Orthophosphate + NAD+ <=> 3-Phospho-D-glyceroyl phosphate + NADH + H+ (R01061, EC 1.2.1.12). Catalysed by glyceraldehyde 3-phosphate dehydrogenase (phosphorylating): gapA (JM49_07800), JM49_20430.
6. D-Glyceraldehyde 3-phosphate <=> Glycerone phosphate (R01015, EC 5.3.1.1). Catalysed by triosephosphate isomerase (TIM): JM49_26125.
7. Glycerone phosphate + D-Glyceraldehyde 3-phosphate <=> D-Fructose 1,6-bisphosphate. D-Fructose 1,6-bisphosphate <=> Glycerone phosphate + D-Glyceraldehyde 3-phosphate (R01068, EC 4.1.2.13). Catalysed by fructose-bisphosphate aldolase, class II: JM49_02475.
8. D-Fructose 1,6-bisphosphate <=> D-Fructose 6-phosphate. D-Fructose 1,6-bisphosphate + H2O <=> D-Fructose 6-phosphate + Orthophosphate (R00762, EC 3.1.3.11). Catalysed by fructose-1,6-bisphosphatase I: JM49_28385.

Benzoate degradation, benzoate => catechol / methylbenzoate => methylcatechol (module M00551, complete in this genome)
1. Benzoate <=> (1R,6S)-1,6-Dihydroxycyclohexa-2,4-diene-1-carboxylate. Benzoate + NADH + H+ + Oxygen <=> (1R,6S)-1,6-Dihydroxycyclohexa-2,4-diene-1-carboxylate + NAD+ (R05621, EC 1.14.12.10). Catalysed by benzoate/toluate 1,2-dioxygenase subunit alpha: JM49_10810; benzoate/toluate 1,2-dioxygenase subunit beta: JM49_10815; benzoate/toluate 1,2-dioxygenase reductase component: JM49_10820.
2. (1R,6S)-1,6-Dihydroxycyclohexa-2,4-diene-1-carboxylate <=> Catechol. (1R,6S)-1,6-Dihydroxycyclohexa-2,4-diene-1-carboxylate + NAD+ <=> Catechol + NADH + CO2 + H+ (R00813, EC 1.3.1.25). Catalysed by dihydroxycyclohexadiene carboxylate dehydrogenase: benD (JM49_10825).
3. New starting compound: Toluate <=> cis-1,2-Dihydroxy-4-methylcyclohexa-3,5-diene-1-carboxylate. Toluate + Oxygen + NADH + H+ <=> cis-1,2-Dihydroxy-4-methylcyclohexa-3,5-diene-1-carboxylate + NAD+ (R05290, EC 1.14.12.-). Catalysed by benzoate/toluate 1,2-dioxygenase subunit alpha: JM49_10810; benzoate/toluate 1,2-dioxygenase subunit beta: JM49_10815; benzoate/toluate 1,2-dioxygenase reductase component: JM49_10820.
4. cis-1,2-Dihydroxy-4-methylcyclohexa-3,5-diene-1-carboxylate <=> 4-Methylcatechol. cis-1,2-Dihydroxy-4-methylcyclohexa-3,5-diene-1-carboxylate + NAD+ <=> 4-Methylcatechol + CO2 + NADH + H+ (R05292, EC 1.3.1.67). Catalysed by dihydroxycyclohexadiene carboxylate dehydrogenase: benD.
5. New starting compound: o-Toluate <=> 1,2-Dihydroxy-6-methylcyclohexa-3,5-dienecarboxylate. o-Toluate + Oxygen + NADH + H+ <=> 1,2-Dihydroxy-6-methylcyclohexa-3,5-dienecarboxylate + NAD+ (R05428, EC 1.14.12.-). Catalysed by benzoate/toluate 1,2-dioxygenase subunit alpha: JM49_10810; benzoate/toluate 1,2-dioxygenase subunit beta: JM49_10815; benzoate/toluate 1,2-dioxygenase reductase component: JM49_10820.
6. 1,2-Dihydroxy-6-methylcyclohexa-3,5-dienecarboxylate <=> 2,3-Dihydroxytoluene. 1,2-Dihydroxy-6-methylcyclohexa-3,5-dienecarboxylate + NAD+ <=> 2,3-Dihydroxytoluene + NADH + CO2 + H+ (R05314, EC 1.3.1.68). Catalysed by dihydroxycyclohexadiene carboxylate dehydrogenase: benD.
7. New starting compound: m-Methylbenzoate <=> 1,6-Dihydroxy-5-methylcyclohexa-2,4-dienecarboxylate. m-Methylbenzoate + NADH + Oxygen + H+ <=> 1,6-Dihydroxy-5-methylcyclohexa-2,4-dienecarboxylate + NAD+ (R05665, EC 1.14.12.-). Catalysed by benzoate/toluate 1,2-dioxygenase subunit alpha: JM49_10810; benzoate/toluate 1,2-dioxygenase subunit beta: JM49_10815; benzoate/toluate 1,2-dioxygenase reductase component: JM49_10820.
8. 1,6-Dihydroxy-5-methylcyclohexa-2,4-dienecarboxylate <=> 2,3-Dihydroxytoluene. 1,6-Dihydroxy-5-methylcyclohexa-2,4-dienecarboxylate + NAD+ <=> 2,3-Dihydroxytoluene + CO2 + NADH + H+ (R05309, EC 1.3.1.-). Catalysed by dihydroxycyclohexadiene carboxylate dehydrogenase: benD.

Siroheme biosynthesis, glutamyl-tRNA => siroheme (module M00846, complete in this genome)
1. L-Glutamyl-tRNA(Glu) <=> (S)-4-Amino-5-oxopentanoate. Reaction R04109 (JM49_05575), as in step 2 of module M00121.
2. (S)-4-Amino-5-oxopentanoate <=> 5-Aminolevulinate. Reaction R02272 (JM49_04195, JM49_14490), as in step 3 of module M00121.
3. 5-Aminolevulinate <=> Porphobilinogen. Reaction R00036 (JM49_01425, JM49_19365), as in step 4 of module M00121.
4. Porphobilinogen <=> Hydroxymethylbilane. Reaction R00084 (JM49_01335), as in step 5 of module M00121.
5. Hydroxymethylbilane <=> Uroporphyrinogen III. Reaction R03165 (JM49_01340), as in step 6 of module M00121.
6. Uroporphyrinogen III <=> Precorrin 2. 2 S-Adenosyl-L-methionine + Uroporphyrinogen III <=> 2 S-Adenosyl-L-homocysteine + Precorrin 2 (R03194, EC 2.1.1.107). Catalysed by uroporphyrin-III C-methyltransferase / precorrin-2 dehydrogenase / sirohydrochlorin ferrochelatase: JM49_11815; uroporphyrin-III C-methyltransferase: JM49_20845; uroporphyrin-III C-methyltransferase: JM49_01345.
7. Precorrin 2 <=> Sirohydrochlorin. Precorrin 2 + NAD+ <=> Sirohydrochlorin + NADH + H+ (R03947, EC 1.3.1.76). Catalysed by uroporphyrin-III C-methyltransferase / precorrin-2 dehydrogenase / sirohydrochlorin ferrochelatase: JM49_11815.
8. Sirohydrochlorin <=> Siroheme. Siroheme + 2 H+ <=> Fe2+ + Sirohydrochlorin (R02864, EC 4.99.1.4). Catalysed by uroporphyrin-III C-methyltransferase / precorrin-2 dehydrogenase / sirohydrochlorin ferrochelatase: JM49_11815.

PreQ1 biosynthesis, GTP => 7-Aminomethyl-7-deazaguanine (module M00988, complete in this genome)
1. GTP <=> Formamidopyrimidine nucleoside triphosphate. Reaction R00428 (JM49_09085, JM49_25540, JM49_00470), as in step 1 of module M00126.
2. Formamidopyrimidine nucleoside triphosphate <=> 2,5-Diaminopyrimidine nucleoside triphosphate. Reaction R05046 (JM49_09085, JM49_25540, JM49_00470), as in step 2 of module M00126.
3. 2,5-Diaminopyrimidine nucleoside triphosphate <=> 2,5-Diamino-6-(5'-triphosphoryl-3',4'-trihydroxy-2'-oxopentyl)-amino-4-oxopyrimidine. Reaction R05048 (JM49_09085, JM49_25540, JM49_00470), as in step 3 of module M00126.
4. 2,5-Diamino-6-(5'-triphosphoryl-3',4'-trihydroxy-2'-oxopentyl)-amino-4-oxopyrimidine <=> 7,8-Dihydroneopterin 3'-triphosphate. Reaction R04639 (JM49_09085, JM49_25540, JM49_00470), as in step 4 of module M00126.
5. 7,8-Dihydroneopterin 3'-triphosphate <=> 6-Carboxy-5,6,7,8-tetrahydropterin. 7,8-Dihydroneopterin 3'-triphosphate + H2O <=> 6-Carboxy-5,6,7,8-tetrahydropterin + Acetaldehyde + Triphosphate (R09959, EC 4.1.2.50). Catalysed by 6-pyruvoyltetrahydropterin/6-carboxytetrahydropterin synthase: JM49_11100.
6. 6-Carboxy-5,6,7,8-tetrahydropterin <=> 7-Carboxy-7-carbaguanine. 6-Carboxy-5,6,7,8-tetrahydropterin <=> 7-Carboxy-7-carbaguanine + Ammonia (R10002, EC 4.3.99.3). Catalysed by 7-carboxy-7-deazaguanine synthase: JM49_07470.
7. 7-Carboxy-7-carbaguanine <=> 7-Cyano-7-carbaguanine. 2 ATP + Ammonia + 7-Carboxy-7-carbaguanine <=> 2 AMP + 2 Diphosphate + 7-Cyano-7-carbaguanine (R09978, EC 6.3.4.20). Catalysed by 7-cyano-7-deazaguanine synthase: JM49_06170, JM49_07475.
8. 7-Cyano-7-carbaguanine <=> 7-Aminomethyl-7-carbaguanine. 7-Aminomethyl-7-carbaguanine + 2 NADP+ <=> 7-Cyano-7-carbaguanine + 2 NADPH + 2 H+ (R07605, EC 1.7.1.13). Catalysed by 7-cyano-7-deazaguanine reductase: JM49_20370.

Shikimate pathway, phosphoenolpyruvate + erythrose-4P => chorismate (module M00022, complete in this genome)
1. Phosphoenolpyruvate + D-Erythrose 4-phosphate <=> 2-Dehydro-3-deoxy-D-arabino-heptonate 7-phosphate. Phosphoenolpyruvate + D-Erythrose 4-phosphate + H2O <=> 2-Dehydro-3-deoxy-D-arabino-heptonate 7-phosphate + Orthophosphate (R01826, EC 2.5.1.54). Catalysed by 3-deoxy-7-phosphoheptulonate synthase: JM49_05465, JM49_09575, JM49_09700, JM49_12560.
2. 2-Dehydro-3-deoxy-D-arabino-heptonate 7-phosphate <=> 3-Dehydroquinate. 2-Dehydro-3-deoxy-D-arabino-heptonate 7-phosphate <=> 3-Dehydroquinate + Orthophosphate (R03083, EC 4.2.3.4). Catalysed by 3-dehydroquinate synthase: JM49_03635, JM49_28085.
3. 3-Dehydroquinate <=> 3-Dehydroshikimate. 3-Dehydroquinate <=> 3-Dehydroshikimate + H2O (R03084, EC 4.2.1.10). Catalysed by 3-dehydroquinate dehydratase II: JM49_04415, JM49_27045.
4. 3-Dehydroshikimate <=> Shikimate. Shikimate + NADP+ <=> 3-Dehydroshikimate + NADPH + H+ (R02413, EC 1.1.1.25). Catalysed by shikimate dehydrogenase: JM49_11170, aroE (JM49_30410).
5. Shikimate <=> Shikimate 3-phosphate. ATP + Shikimate <=> ADP + Shikimate 3-phosphate (R02412, EC 2.7.1.71). Catalysed by shikimate kinase: JM49_28090.
6. Shikimate 3-phosphate <=> 5-O-(1-Carboxyvinyl)-3-phosphoshikimate. Phosphoenolpyruvate + Shikimate 3-phosphate <=> Orthophosphate + 5-O-(1-Carboxyvinyl)-3-phosphoshikimate (R03460, EC 2.5.1.19). Catalysed by cyclohexadieny/prephenate dehydrogenase / 3-phosphoshikimate 1-carboxyvinyltransferase: JM49_09320.
7. 5-O-(1-Carboxyvinyl)-3-phosphoshikimate <=> Chorismate. 5-O-(1-Carboxyvinyl)-3-phosphoshikimate <=> Chorismate + Orthophosphate (R01714, EC 4.2.3.5). Catalysed by chorismate synthase: JM49_09120.

Pyridoxal phosphate biosynthesis, erythrose-4P => pyridoxal-P (module M00124, complete in this genome)
1. D-Erythrose 4-phosphate <=> 4-Phospho-D-erythronate. D-Erythrose 4-phosphate + NAD+ + H2O <=> 4-Phospho-D-erythronate + NADH + H+ (R01825, EC 1.2.1.72). Catalysed by D-erythrose 4-phosphate dehydrogenase: gapA (JM49_02455).
2. 4-Phospho-D-erythronate <=> 2-Oxo-3-hydroxy-4-phosphobutanoate. 4-Phospho-D-erythronate + NAD+ <=> 2-Oxo-3-hydroxy-4-phosphobutanoate + NADH + H+ (R04210, EC 1.1.1.290). Catalysed by erythronate-4-phosphate dehydrogenase: JM49_20540.
3. 2-Oxo-3-hydroxy-4-phosphobutanoate <=> O-Phospho-4-hydroxy-L-threonine. O-Phospho-4-hydroxy-L-threonine + 2-Oxoglutarate <=> 2-Oxo-3-hydroxy-4-phosphobutanoate + L-Glutamate (R05085, EC 2.6.1.52). Catalysed by phosphoserine aminotransferase: JM49_09305.
4. O-Phospho-4-hydroxy-L-threonine <=> 2-Amino-3-oxo-4-phosphonooxybutyrate. O-Phospho-4-hydroxy-L-threonine + NAD+ <=> 2-Amino-3-oxo-4-phosphonooxybutyrate + NADH + H+ (R05681, EC 1.1.1.262). Catalysed by 4-hydroxythreonine-4-phosphate dehydrogenase: JM49_03135.
5. 2-Amino-3-oxo-4-phosphonooxybutyrate <=> 3-Amino-2-oxopropyl phosphate. 2-Amino-3-oxo-4-phosphonooxybutyrate <=> 3-Amino-2-oxopropyl phosphate + CO2 (R07406, EC 1.1.1.262). Catalysed by 4-hydroxythreonine-4-phosphate dehydrogenase: JM49_03135.
6. 3-Amino-2-oxopropyl phosphate <=> Pyridoxine phosphate. 3-Amino-2-oxopropyl phosphate + 1-Deoxy-D-xylulose 5-phosphate <=> Pyridoxine phosphate + Orthophosphate + 2 H2O (R05838, EC 2.6.99.2). Catalysed by pyridoxine 5-phosphate synthase: JM49_24925.
7. Pyridoxine phosphate <=> Pyridoxal phosphate. Pyridoxine phosphate + Oxygen <=> Hydrogen peroxide + Pyridoxal phosphate (R00278, EC 1.4.3.5). Catalysed by pyridoxamine 5'-phosphate oxidase: JM49_23780.

Betaine degradation, bacteria, betaine => pyruvate (module M00975, complete in this genome)
1. Betaine <=> N,N-Dimethylglycine. Betaine + NADH + H+ + Oxygen <=> N,N-Dimethylglycine + NAD+ + Formaldehyde + H2O (R13016, EC 1.14.13.251). Catalysed by glycine betaine monooxygenase A: JM49_02720; glycine betaine monooxygenase B: JM49_02725.
2. N,N-Dimethylglycine <=> Sarcosine. N,N-Dimethylglycine + 2 Oxidized ferredoxin + H2O <=> Sarcosine + Formaldehyde + 2 Reduced ferredoxin + 2 H+ (R13028, EC 1.5.7.3). Catalysed by N,N-dimethylglycine/sarcosine dehydrogenase: JM49_02700; N,N-dimethylglycine/sarcosine dehydrogenase ferredoxin subunit: JM49_02705; N,N-dimethylglycine/sarcosine catabolism electron transfer flavoprotein subunit alpha: JM49_02710; N,N-dimethylglycine/sarcosine catabolism electron transfer flavoprotein subunit beta: JM49_02715.
3. Sarcosine <=> Glycine. Sarcosine + H2O + Oxygen <=> Glycine + Formaldehyde + Hydrogen peroxide (R00610, EC 1.5.3.1). Catalysed by sarcosine oxidase: JM49_19135; sarcosine oxidase, subunit alpha: JM49_02770; sarcosine oxidase, subunit beta: JM49_02760; sarcosine oxidase, subunit delta: JM49_02765; sarcosine oxidase, subunit gamma: JM49_02775. Alternatively: Sarcosine + Tetrahydrofolate + Oxygen <=> Glycine + 5,10-Methylenetetrahydrofolate + Hydrogen peroxide (R12967, EC 1.5.3.24). Catalysed by sarcosine oxidase, subunit alpha: JM49_02770; sarcosine oxidase, subunit beta: JM49_02760; sarcosine oxidase, subunit delta: JM49_02765; sarcosine oxidase, subunit gamma: JM49_02775. Alternatively: Sarcosine + 2 Oxidized ferredoxin + H2O <=> Glycine + Formaldehyde + 2 Reduced ferredoxin + 2 H+ (R13029, EC 1.5.7.3). Catalysed by N,N-dimethylglycine/sarcosine dehydrogenase: JM49_02700; N,N-dimethylglycine/sarcosine dehydrogenase ferredoxin subunit: JM49_02705; N,N-dimethylglycine/sarcosine catabolism electron transfer flavoprotein subunit alpha: JM49_02710; N,N-dimethylglycine/sarcosine catabolism electron transfer flavoprotein subunit beta: JM49_02715.
4. Glycine <=> L-Serine. 5,10-Methylenetetrahydrofolate + Glycine + H2O <=> Tetrahydrofolate + L-Serine (R00945, EC 2.1.2.1). Catalysed by glycine hydroxymethyltransferase: glyA (JM49_02755), glyA (JM49_04570), glyA (JM49_06190).
5. L-Serine <=> Pyruvate. L-Serine <=> Pyruvate + Ammonia (R00220, EC 4.3.1.17, 4.3.1.19). Catalysed by L-serine dehydratase: JM49_02615, JM49_07705, JM49_25365; threonine dehydratase: JM49_01835; L-serine/L-threonine ammonia-lyase: JM49_17130.

UDP-MurNAc biosynthesis, Fru-6P => UDP-MurNAc (module M00995, complete in this genome)
1. D-Fructose 6-phosphate <=> D-Glucosamine 6-phosphate. L-Glutamine + D-Fructose 6-phosphate <=> L-Glutamate + D-Glucosamine 6-phosphate (R00768, EC 2.6.1.16). Catalysed by glutamine---fructose-6-phosphate transaminase (isomerizing): JM49_00095, JM49_24895.
2. D-Glucosamine 6-phosphate <=> alpha-D-Glucosamine 1-phosphate. alpha-D-Glucosamine 1-phosphate <=> D-Glucosamine 6-phosphate (R02060, EC 5.4.2.10). Catalysed by phosphoglucosamine mutase: glmM (JM49_26130).
3. alpha-D-Glucosamine 1-phosphate <=> N-Acetyl-alpha-D-glucosamine 1-phosphate. Acetyl-CoA + alpha-D-Glucosamine 1-phosphate <=> CoA + N-Acetyl-alpha-D-glucosamine 1-phosphate (R05332, EC 2.3.1.157). Catalysed by bifunctional UDP-N-acetylglucosamine pyrophosphorylase / glucosamine-1-phosphate N-acetyltransferase: glmU (JM49_00085).
4. N-Acetyl-alpha-D-glucosamine 1-phosphate <=> UDP-N-acetyl-alpha-D-glucosamine. UTP + N-Acetyl-alpha-D-glucosamine 1-phosphate <=> Diphosphate + UDP-N-acetyl-alpha-D-glucosamine (R00416, EC 2.7.7.23). Catalysed by bifunctional UDP-N-acetylglucosamine pyrophosphorylase / glucosamine-1-phosphate N-acetyltransferase: glmU.
5. UDP-N-acetyl-alpha-D-glucosamine <=> UDP-N-acetyl-3-(1-carboxyvinyl)-D-glucosamine. Phosphoenolpyruvate + UDP-N-acetyl-alpha-D-glucosamine <=> UDP-N-acetyl-3-(1-carboxyvinyl)-D-glucosamine + Orthophosphate (R00660, EC 2.5.1.7). Catalysed by UDP-N-acetylglucosamine 1-carboxyvinyltransferase: JM49_25645.
6. UDP-N-acetyl-3-(1-carboxyvinyl)-D-glucosamine <=> UDP-N-acetylmuramate. UDP-N-acetylmuramate + NAD+ <=> UDP-N-acetyl-3-(1-carboxyvinyl)-D-glucosamine + NADH + H+ (R03191, EC 1.3.1.98). Catalysed by UDP-N-acetylmuramate dehydrogenase: JM49_21365. Alternatively: UDP-N-acetylmuramate + NADP+ <=> UDP-N-acetyl-3-(1-carboxyvinyl)-D-glucosamine + NADPH + H+ (R03192, EC 1.3.1.98). Catalysed by UDP-N-acetylmuramate dehydrogenase: JM49_21365.

Tryptophan biosynthesis, chorismate => tryptophan (module M00023, complete in this genome)
1. Chorismate <=> Anthranilate. Chorismate + Ammonia <=> Anthranilate + Pyruvate + H2O (R00985, EC 4.1.3.27). Catalysed by anthranilate synthase component I: JM49_03215; anthranilate synthase component II: JM49_03225. Alternatively: Chorismate + L-Glutamine <=> Anthranilate + Pyruvate + L-Glutamate (R00986, EC 4.1.3.27). Catalysed by anthranilate synthase component I: JM49_03215; anthranilate synthase component II: JM49_03225.
2. Anthranilate <=> N-(5-Phospho-D-ribosyl)anthranilate. N-(5-Phospho-D-ribosyl)anthranilate + Diphosphate <=> Anthranilate + 5-Phospho-alpha-D-ribose 1-diphosphate (R01073, EC 2.4.2.18). Catalysed by anthranilate phosphoribosyltransferase: trpD (JM49_03230).
3. N-(5-Phospho-D-ribosyl)anthranilate <=> 1-(2-Carboxyphenylamino)-1-deoxy-D-ribulose 5-phosphate (R03509, EC 5.3.1.24). Catalysed by phosphoribosylanthranilate isomerase: JM49_20130.
4. 1-(2-Carboxyphenylamino)-1-deoxy-D-ribulose 5-phosphate <=> Indoleglycerol phosphate. 1-(2-Carboxyphenylamino)-1-deoxy-D-ribulose 5-phosphate <=> Indoleglycerol phosphate + CO2 + H2O (R03508, EC 4.1.1.48). Catalysed by indole-3-glycerol phosphate synthase: trpC (JM49_03235).
5. Indoleglycerol phosphate <=> L-Tryptophan. L-Serine + Indoleglycerol phosphate <=> L-Tryptophan + D-Glyceraldehyde 3-phosphate + H2O (R02722, EC 4.2.1.20). Catalysed by tryptophan synthase alpha chain: trpA (JM49_30370); tryptophan synthase beta chain: JM49_30365.

Ornithine biosynthesis, glutamate => ornithine (module M00028, complete in this genome)
1. L-Glutamate <=> N-Acetyl-L-glutamate. Acetyl-CoA + L-Glutamate <=> CoA + N-Acetyl-L-glutamate (R00259, EC 2.3.1.1). Catalysed by glutamate N-acetyltransferase / amino-acid N-acetyltransferase: argJ (JM49_07340); amino-acid N-acetyltransferase: JM49_01660.
2. N-Acetyl-L-glutamate <=> N-Acetyl-L-glutamate 5-phosphate. ATP + N-Acetyl-L-glutamate <=> ADP + N-Acetyl-L-glutamate 5-phosphate (R02649, EC 2.7.2.8). Catalysed by acetylglutamate kinase: JM49_01030.
3. N-Acetyl-L-glutamate 5-phosphate <=> N-Acetyl-L-glutamate 5-semialdehyde. N-Acetyl-L-glutamate 5-semialdehyde + Orthophosphate + NADP+ <=> N-Acetyl-L-glutamate 5-phosphate + NADPH + H+ (R03443, EC 1.2.1.38). Catalysed by N-acetyl-gamma-glutamyl-phosphate reductase: JM49_03285, JM49_10760.
4. N-Acetyl-L-glutamate 5-semialdehyde <=> N-Acetylornithine. N-Acetylornithine + 2-Oxoglutarate <=> N-Acetyl-L-glutamate 5-semialdehyde + L-Glutamate (R02283, EC 2.6.1.11). Catalysed by acetylornithine/N-succinyldiaminopimelate aminotransferase: JM49_02975, JM49_18725.
5. N-Acetylornithine <=> L-Ornithine. N-Acetylornithine + H2O <=> Acetate + L-Ornithine (R00669, EC 3.5.1.16). Catalysed by acetylornithine deacetylase: JM49_01655, JM49_14355. Alternatively: N-Acetylornithine + L-Glutamate <=> L-Ornithine + N-Acetyl-L-glutamate (R02282, EC 2.3.1.35). Catalysed by glutamate N-acetyltransferase / amino-acid N-acetyltransferase: argJ.

Pyrimidine degradation, uracil => beta-alanine, thymine => 3-aminoisobutanoate (module M00046, complete in this genome)
1. Uracil <=> 5,6-Dihydrouracil. 5,6-Dihydrouracil + NAD+ <=> Uracil + NADH + H+ (R00977, EC 1.3.1.1). Catalysed by dihydropyrimidine dehydrogenase (NAD+) subunit PreT: JM49_18360; dihydropyrimidine dehydrogenase (NAD+) subunit PreA: JM49_18365.
2. 5,6-Dihydrouracil <=> 3-Ureidopropionate. 5,6-Dihydrouracil + H2O <=> 3-Ureidopropionate (R02269, EC 3.5.2.2). Catalysed by dihydropyrimidinase: JM49_18355.
3. 3-Ureidopropionate <=> beta-Alanine. 3-Ureidopropionate + H2O <=> beta-Alanine + CO2 + Ammonia (R00905, EC 3.5.1.6). Catalysed by beta-ureidopropionase / N-carbamoyl-L-amino-acid hydrolase: JM49_10225, JM49_12215, JM49_18345.
4. New starting compound: Thymine <=> (R)-5,6-Dihydrothymine. (R)-5,6-Dihydrothymine + NAD+ <=> Thymine + NADH + H+ (R11026, EC 1.3.1.1). Catalysed by dihydropyrimidine dehydrogenase (NAD+) subunit PreT: JM49_18360; dihydropyrimidine dehydrogenase (NAD+) subunit PreA: JM49_18365.
5. (R)-5,6-Dihydrothymine <=> (R)-3-Ureidoisobutyrate. (R)-5,6-Dihydrothymine + H2O <=> (R)-3-Ureidoisobutyrate (R03055, EC 3.5.2.2). Catalysed by dihydropyrimidinase: JM49_18355.
6. (R)-3-Ureidoisobutyrate <=> (R)-3-Amino-2-methylpropanoate. (R)-3-Ureidoisobutyrate + H2O <=> (R)-3-Amino-2-methylpropanoate + CO2 + Ammonia (R04666, EC 3.5.1.6). Catalysed by beta-ureidopropionase / N-carbamoyl-L-amino-acid hydrolase: JM49_10225, JM49_12215, JM49_18345.

Threonine biosynthesis, aspartate => homoserine => threonine (module M00018, complete in this genome)
1. L-Aspartate <=> 4-Phospho-L-aspartate. Reaction R00480 (JM49_08330), as in step 1 of module M00016.
2. 4-Phospho-L-aspartate <=> L-Aspartate 4-semialdehyde. Reaction R02291 (JM49_20155), as in step 2 of module M00016.
3. L-Aspartate 4-semialdehyde <=> L-Homoserine. L-Homoserine + NAD+ <=> L-Aspartate 4-semialdehyde + NADH + H+ (R01773, EC 1.1.1.3). Catalysed by homoserine dehydrogenase: JM49_24785. Alternatively: L-Homoserine + NADP+ <=> L-Aspartate 4-semialdehyde + NADPH + H+ (R01775, EC 1.1.1.3). Catalysed by homoserine dehydrogenase: JM49_24785.
4. L-Homoserine <=> O-Phospho-L-homoserine. ATP + L-Homoserine <=> ADP + O-Phospho-L-homoserine (R01771, EC 2.7.1.39). Catalysed by phosphoserine / homoserine phosphotransferase: thrH (JM49_20945); homoserine kinase type II: JM49_30155.
5. O-Phospho-L-homoserine <=> L-Threonine. O-Phospho-L-homoserine + H2O <=> L-Threonine + Orthophosphate (R01466, EC 4.2.3.1). Catalysed by threonine synthase: JM49_24780.

Und-P-alpha-L-Ara4N biosynthesis, UDP-Glc => UDP-L-Ara4FN => Und-P-alpha-L-Ara4N (module M00761, complete in this genome)
1. UDP-glucose <=> UDP-glucuronate. UDP-glucose + H2O + 2 NAD+ <=> UDP-glucuronate + 2 NADH + 2 H+ (R00286, EC 1.1.1.22). Catalysed by UDPglucose 6-dehydrogenase: JM49_15625, JM49_15745.
2. UDP-glucuronate <=> UDP-L-Ara4O. UDP-glucuronate + NAD+ <=> UDP-L-Ara4O + CO2 + NADH + H+ (R07658, EC 1.1.1.305). Catalysed by UDP-4-amino-4-deoxy-L-arabinose formyltransferase / UDP-glucuronic acid dehydrogenase (UDP-4-keto-hexauronic acid decarboxylating): JM49_15600.
3. UDP-L-Ara4O <=> UDP-L-Ara4N. UDP-L-Ara4O + L-Glutamate <=> UDP-L-Ara4N + 2-Oxoglutarate (R07659, EC 2.6.1.87). Catalysed by UDP-4-amino-4-deoxy-L-arabinose-oxoglutarate aminotransferase: JM49_15590.
4. UDP-L-Ara4N <=> UDP-L-Ara4FN. 10-Formyltetrahydrofolate + UDP-L-Ara4N <=> Tetrahydrofolate + UDP-L-Ara4FN (R07660, EC 2.1.2.13). Catalysed by UDP-4-amino-4-deoxy-L-arabinose formyltransferase / UDP-glucuronic acid dehydrogenase (UDP-4-keto-hexauronic acid decarboxylating): JM49_15600.
5. UDP-L-Ara4FN <=> Undecaprenyl phosphate alpha-L-Ara4FN. UDP-L-Ara4FN + di-trans,poly-cis-Undecaprenyl phosphate <=> Undecaprenyl phosphate alpha-L-Ara4FN + UDP (R07661, EC 2.4.2.53). Catalysed by undecaprenyl-phosphate 4-deoxy-4-formamido-L-arabinose transferase: JM49_15595.
6. Undecaprenyl phosphate alpha-L-Ara4FN <=> Undecaprenyl phosphate alpha-L-Ara4N. Undecaprenyl phosphate alpha-L-Ara4FN + H2O <=> Undecaprenyl phosphate alpha-L-Ara4N + Formate (R07662, EC 3.5.1.-). Catalysed by undecaprenyl phosphate-alpha-L-ara4FN deformylase: JM49_15605.

Pyrimidine deoxyribonucleotide biosynthesis, UDP => dTTP (module M00938, complete in this genome)
1. UDP <=> dUDP. Reaction R02018 (JM49_08490, JM49_08230), as in step 7 of module M00053.
2. dUDP <=> dUTP. Reaction R02331 (JM49_06470), as in step 8 of module M00053.
3. dUTP <=> dUMP. dUTP + H2O <=> dUMP + Diphosphate (R02100, EC 3.6.1.23). Catalysed by dUTP diphosphatase: JM49_01040.
4. dUMP <=> dTMP. dUMP + 5,10-Methylenetetrahydrofolate <=> Dihydrofolate + dTMP (R02101, EC 2.1.1.45). Catalysed by thymidylate synthase: thyA (JM49_01880).
5. dTMP <=> dTDP. ATP + dTMP <=> ADP + dTDP (R02094, EC 2.7.4.9). Catalysed by dTMP kinase: JM49_21270.
6. dTDP <=> dTTP. ATP + dTDP <=> ADP + dTTP (R02093, EC 2.7.4.6). Catalysed by nucleoside-diphosphate kinase: JM49_06470.

Adenine ribonucleotide degradation, AMP => Urate (module M00958, complete in this genome)
1. AMP <=> IMP. Reaction R00181. No gene is listed for this step.
2. IMP <=> Inosine. IMP + H2O <=> Inosine + Orthophosphate (R01126, EC 3.1.3.5, 3.1.3.-). Catalysed by 5'-nucleotidase: JM49_09595; 5'/3'-nucleotidase: JM49_24285; GMP/IMP 5'-nucleotidase: JM49_28940.
3. From the substrate of step 1: AMP <=> Adenosine. AMP + H2O <=> Adenosine + Orthophosphate (R00183, EC 3.1.3.5). Catalysed by 5'-nucleotidase: JM49_09595; 5'/3'-nucleotidase: JM49_24285.
4. Adenosine <=> Inosine. Adenosine + H2O <=> Inosine + Ammonia (R01560, EC 3.5.4.4). Catalysed by purine-nucleoside/S-methyl-5'-thioadenosine phosphorylase / adenosine deaminase: JM49_04775, JM49_05405.
5. Inosine <=> Hypoxanthine. Inosine + Orthophosphate <=> Hypoxanthine + alpha-D-Ribose 1-phosphate (R01863, EC 2.4.2.1). Catalysed by purine-nucleoside/S-methyl-5'-thioadenosine phosphorylase / adenosine deaminase: JM49_04775, JM49_05405; purine/pyrimidine-nucleoside phosphorylase: JM49_09910.
6. Hypoxanthine <=> Xanthine. Hypoxanthine + NAD+ + H2O <=> Xanthine + NADH + H+ (R01768, EC 1.17.1.4). Catalysed by xanthine dehydrogenase YagR molybdenum-binding subunit: JM49_17415; xanthine dehydrogenase YagS FAD-binding subunit: JM49_17420; xanthine dehydrogenase small subunit: JM49_20755; xanthine dehydrogenase large subunit: JM49_20760; xanthine dehydrogenase YagT iron-sulfur-binding subunit: JM49_17425.
7. Xanthine <=> Urate. Xanthine + NAD+ + H2O <=> Urate + NADH + H+ (R02103, EC 1.17.1.4). Catalysed by xanthine dehydrogenase YagR molybdenum-binding subunit: JM49_17415; xanthine dehydrogenase YagS FAD-binding subunit: JM49_17420; xanthine dehydrogenase small subunit: JM49_20755; xanthine dehydrogenase large subunit: JM49_20760; xanthine dehydrogenase YagT iron-sulfur-binding subunit: JM49_17425.

Guanine ribonucleotide biosynthesis, IMP => GDP,GTP (module M00050, complete in this genome)
1. IMP <=> Xanthosine 5'-phosphate. IMP + NAD+ + H2O <=> Xanthosine 5'-phosphate + NADH + H+ (R01130, EC 1.1.1.205). Catalysed by IMP dehydrogenase: JM49_06565.
2. Xanthosine 5'-phosphate <=> GMP. ATP + Xanthosine 5'-phosphate + Ammonia <=> AMP + Diphosphate + GMP (R01230, EC 6.3.5.2). Catalysed by GMP synthase (glutamine-hydrolysing): guaA (JM49_06570). Alternatively: ATP + Xanthosine 5'-phosphate + L-Glutamine + H2O <=> AMP + Diphosphate + GMP + L-Glutamate (R01231, EC 6.3.5.2). Catalysed by GMP synthase (glutamine-hydrolysing): guaA.
3. GMP <=> GDP. ATP + GMP <=> ADP + GDP (R00332, EC 2.7.4.8). Catalysed by guanylate kinase: JM49_01000.
4. GDP <=> GTP. ATP + GDP <=> ADP + GTP (R00330, EC 2.7.4.6). Catalysed by nucleoside-diphosphate kinase: JM49_06470.

Pyrimidine ribonucleotide biosynthesis, UMP => UDP/UTP,CDP/CTP (module M00052, complete in this genome)
1. UMP <=> UDP. ATP + UMP <=> ADP + UDP (R00158, EC 2.7.4.22). Catalysed by uridylate kinase: JM49_24415.
2. UDP <=> UTP. ATP + UDP <=> ADP + UTP (R00156, EC 2.7.4.6). Catalysed by nucleoside-diphosphate kinase: JM49_06470.
3. UTP <=> CTP. ATP + UTP + Ammonia <=> ADP + Orthophosphate + CTP (R00571, EC 6.3.4.2). Catalysed by CTP synthase: pyrG (JM49_24335). Alternatively: ATP + UTP + L-Glutamine + H2O <=> ADP + Orthophosphate + CTP + L-Glutamate (R00573, EC 6.3.4.2). Catalysed by CTP synthase: pyrG.
4. CTP <=> CDP. ATP + CDP <=> ADP + CTP (R00570, EC 2.7.4.6). Catalysed by nucleoside-diphosphate kinase: JM49_06470.

Tyrosine degradation, tyrosine => homogentisate (module M00044, complete in this genome)
1. L-Tyrosine <=> 3-(4-Hydroxyphenyl)pyruvate. L-Tyrosine + 2-Oxoglutarate <=> 3-(4-Hydroxyphenyl)pyruvate + L-Glutamate (R00734, EC 2.6.1.1, 2.6.1.57, 2.6.1.9). Catalysed by aspartate aminotransferase: JM49_22320; histidinol-phosphate aminotransferase: JM49_09315, JM49_25630; aromatic-amino-acid transaminase: JM49_20265.
2. 3-(4-Hydroxyphenyl)pyruvate <=> Homogentisate. 3-(4-Hydroxyphenyl)pyruvate + Oxygen <=> Homogentisate + CO2 (R02521, EC 1.13.11.27). Catalysed by 4-hydroxyphenylpyruvate dioxygenase: JM49_13920.
3. Homogentisate <=> 4-Maleylacetoacetate. Homogentisate + Oxygen <=> 4-Maleylacetoacetate (R02519, EC 1.13.11.5). Catalysed by homogentisate 1,2-dioxygenase: JM49_25440.
4. 4-Maleylacetoacetate <=> 4-Fumarylacetoacetate (R03181, EC 5.2.1.2). Catalysed by maleylacetoacetate isomerase: JM49_25430.
5. 4-Fumarylacetoacetate <=> Acetoacetate + Fumarate. Acetoacetate + Fumarate <=> 4-Fumarylacetoacetate + H2O (R01364, EC 3.7.1.2). Catalysed by fumarylacetoacetase: JM49_25435.

Histidine degradation, histidine => N-formiminoglutamate => glutamate (module M00045, complete in this genome)
1. L-Histidine <=> Urocanate. L-Histidine <=> Urocanate + Ammonia (R01168, EC 4.3.1.3). Catalysed by histidine ammonia-lyase: JM49_27970, JM49_28305, JM49_28310.
2. Urocanate <=> 4-Imidazolone-5-propanoate. 4-Imidazolone-5-propanoate <=> Urocanate + H2O (R02914, EC 4.2.1.49). Catalysed by urocanate hydratase: JM49_28335.
3. 4-Imidazolone-5-propanoate <=> N-Formimino-L-glutamate. 4-Imidazolone-5-propanoate + H2O <=> N-Formimino-L-glutamate (R02288, EC 3.5.2.7). Catalysed by imidazolonepropionase: JM49_28295.
4. N-Formimino-L-glutamate <=> N-Formyl-L-glutamate. N-Formimino-L-glutamate + H2O <=> N-Formyl-L-glutamate + Ammonia (R02286, EC 3.5.3.13). Catalysed by formimidoylglutamate deiminase: JM49_28350.
5. N-Formyl-L-glutamate <=> L-Glutamate. N-Formyl-L-glutamate + H2O <=> Formate + L-Glutamate (R00525, EC 3.5.1.68). Catalysed by N-formylglutamate deformylase: JM49_28290.

Pantothenate biosynthesis, valine/L-aspartate => pantothenate (module M00119, complete in this genome)
1. L-Valine <=> 3-Methyl-2-oxobutanoic acid. Reaction R01214 (JM49_18445), as in step 5 of module M00019.
2. 3-Methyl-2-oxobutanoic acid <=> 2-Dehydropantoate. 5,10-Methylenetetrahydrofolate + 3-Methyl-2-oxobutanoic acid + H2O <=> Tetrahydrofolate + 2-Dehydropantoate (R01226, EC 2.1.2.11). Catalysed by 3-methyl-2-oxobutanoate hydroxymethyltransferase: panB (JM49_05005), JM49_05250.
3. 2-Dehydropantoate <=> (R)-Pantoate. (R)-Pantoate + NADP+ <=> 2-Dehydropantoate + NADPH + H+ (R02472, EC 1.1.1.169). Catalysed by 2-dehydropantoate 2-reductase: JM49_07365, JM49_09590, JM49_17600.
4. New starting compound: L-Aspartate <=> beta-Alanine. L-Aspartate <=> beta-Alanine + CO2 (R00489, EC 4.1.1.11). Catalysed by aspartate 1-decarboxylase: JM49_04995.
